One subsystem of AGORA2 Streptococcus mutans NMT4863, a genome-scale metabolic model of Streptococcus mutans NMT4863, version 2.01: 12 reactions and 18 genes.

- D-Erythrose 4-phosphate + H2O + Phosphoenolpyruvate -> 2-Dehydro-3-deoxy-D-arabino-heptonate 7-phosphate + phosphate in the cytosol. 3-deoxy-D-arabino-heptulosonate 7-phosphate synthetase (EC 4.1.2.15), no gene assigned.
- 2-Dehydro-3-deoxy-D-arabino-heptonate 7-phosphate -> 3-Dehydroquinate + phosphate in the cytosol. 3-dehydroquinate synthase (EC 4.2.3.4), encoded by WP_002274487.1 or SMU57_RS06875.
- 3-Dehydroquinate -> 3-Dehydroshikimate + H2O in the cytosol. 3-dehydroquinate dehydratase, irreversible (EC 4.2.1.10), encoded by SMU57_RS06865.
- 3-Dehydroshikimate + H+ + NADPH <-> NADP+ + Shikimate in the cytosol. shikimate dehydrogenase (EC 1.1.1.25), encoded by SMU57_RS06870 or WP_002281918.1.
- ATP + Shikimate -> ADP + H+ + Shikimate 5-phosphate in the cytosol. shikimate kinase (EC 2.7.1.71), encoded by 857137.3.465_1.peg.
- Phosphoenolpyruvate + Shikimate 5-phosphate <-> 5-O-(1-Carboxyvinyl)-3-phosphoshikimate + phosphate in the cytosol. 3-phosphoshikimate 1-carboxyvinyltransferase (EC 2.5.1.19), encoded by 857137.3.466_6.peg.
- 5-O-(1-Carboxyvinyl)-3-phosphoshikimate -> chorismate + phosphate in the cytosol. chorismate synthase (EC 4.2.3.5), encoded by 857137.3.469_9.peg.
- chorismate -> Prephenate in the cytosol. chorismate mutase (EC 5.4.99.5), encoded by 857137.3.1116_10.peg or 857137.3.329_10.peg.
- L-Arogenate + Oxaloacetate <-> L-aspartate + Prephenate in the cytosol. L-arogenate:2-oxoglutarate aminotransferase (EC 2.6.1.57), encoded by 857137.3.1618_21.peg or 857137.3.1688_20.peg or 857137.3.394_18.peg or 857137.3.784_21.peg or 857137.3.960_21.peg.
- H+ + Prephenate -> CO2 + H2O + keto-phenylpyruvate in the cytosol. prephenate dehydratase (EC 4.2.1.51), encoded by 857137.3.464_13.peg.
- 2-Oxoglutarate + L-phenylalanine <-> L-glutamate + keto-phenylpyruvate in the cytosol. Phenylalanine Transaminase (EC 2.6.1.1, 2.6.1.42, 2.6.1.5, 2.6.1.57, 2.6.1.58, 2.6.1.9), encoded by 857137.3.1618_21.peg or 857137.3.1688_20.peg or 857137.3.394_18.peg or 857137.3.784_21.peg or 857137.3.960_21.peg.
- H+ + L-phenylalanine -> CO2 + 2-phenylethanamine in the cytosol. L-Phenylalanine Carboxy-Lyase (EC 4.1.1.28, 4.1.1.53), encoded by SMU57_RS06600 or WP_002275040.1.

Subsystem: Phenylalanine metabolism